One subsystem of Path2Models BMID000000140613, a genome-scale metabolic model of Haemophilus parasuis serovar 5 (strain SH0165): 18 reactions and 13 genes.
The model assigns no subsystems; reactions are grouped by the KEGG pathway of their KEGG reaction, so a group may be only a fragment of its pathway. Arrows are two-way because the pipeline did not curate directions.

1. 3-Hydroxyisopentyl-CoA hydro-lyase, EC 4.2.1.17
   H2O + 3-methylbut-2-enoyl-CoA <=> 3-hydroxyisovaleryl-CoA  (intracellular)
   Genes: HAPS_0676

2. acetyl-CoA:propanoyl-CoA 2-C-acetyltransferase, EC 2.3.1.16, 2.3.1.9
   CoA + 2-methylacetoacetyl-CoA(4-) <=> acetyl-CoA(4-) + propionyl-CoA(4-)  (intracellular)
   Genes: HAPS_0677

3. (S)-Methylmalonate semialdehyde:NAD+ oxidoreductase (CoA-propanoylating), EC 1.2.1.27
   CoA + NAD(+) + (S)-methylmalonate semialdehyde <=> NADH(2-) + CO(2) + propionyl-CoA(4-)  (intracellular)
   Genes: HAPS_1541

4. R07603, EC 1.2.4.4
   2 H(+) + (S)-3-methyl-2-oxovalerate + Thiamine diphosphate <=> CO(2) + 2-Methyl-1-hydroxybutyl-TPP  (intracellular)
   Genes: HAPS_0490

5. R07604, EC 1.2.4.4
   H(+) + [Dihydrolipoyllysine-residue (2-methylpropanoyl)transferase] S-(2-methylbutanoyl)dihydrolipoyllysine + Thiamine diphosphate <=> 2-Methyl-1-hydroxybutyl-TPP + Enzyme N6-(lipoyl)lysine  (intracellular)
   Genes: HAPS_0490

6. enzyme N6-(dihydrolipoyl)lysine:NAD+ oxidoreductase, EC 1.8.1.4
   H(+) + NADH(2-) + Enzyme N6-(lipoyl)lysine <=> dihydrolipoylprotein + NAD(+)  (intracellular)
   Genes: HAPS_0490 or HAPS_0653 or HAPS_0655 or HAPS_0491 or HAPS_0492

7. (S)-2-methylbutanoyl-CoA:enzyme N6-(dihydrolipoyl)lysine S-(2-methylbutanoyl)transferase, EC 2.3.1.168
   dihydrolipoylprotein + 2-methylbutanoyl-CoA <=> CoA + [Dihydrolipoyllysine-residue (2-methylpropanoyl)transferase] S-(2-methylbutanoyl)dihydrolipoyllysine  (intracellular)
   Genes: HAPS_0490

8. 3-Hydroxy-2-methylpropanoate:NAD+ oxidoreductase, EC 1.1.1.31, 1.1.1.35
   3-hydroxy-2-isobutyrate + NAD(+) <=> H(+) + NADH(2-) + (S)-methylmalonate semialdehyde  (intracellular)
   Genes: HAPS_0676 or MetaCyc_GH24_1865_MONOMER

9. L-3-amino-isobutanoate:2-oxoglutarate aminotransferase, EC 2.6.1.22
   2-oxoglutarate + (S)-3-aminoisobutyric acid zwitterion <=> L-glutamate + (S)-methylmalonate semialdehyde  (intracellular)
   Genes: MetaCyc_GH24_1295_MONOMER

10. L-Valine:2-oxoglutarate aminotransferase, EC 2.6.1.42, 2.6.1.6
   3-methyl-2-oxobutanoate + L-glutamate <=> L-valine zwitterion + 2-oxoglutarate  (intracellular)
   Genes: HAPS_2111 or HAPS_1258 or MetaCyc_GH24_2111_MONOMER

11. L-Isoleucine:2-oxoglutarate aminotransferase, EC 2.6.1.42, 2.6.1.67
   2-oxoglutarate + L-isoleucine zwitterion <=> (S)-3-methyl-2-oxovalerate + L-glutamate  (intracellular)
   Genes: HAPS_2111 or MetaCyc_GH24_2111_MONOMER

12. L-Isoleucine:oxygen oxidoreductase (deaminating), EC 1.4.3.2
   H2O + L-isoleucine zwitterion + dioxygen <=> NH4(+) + hydrogen peroxide + (S)-3-methyl-2-oxovalerate  (intracellular)
   Genes: HAPS_2111

13. L-leucine:NAD+ oxidoreductase (deaminating), EC 1.4.1.9
   H(+) + NADH(2-) + NH4(+) + 4-methyl-2-oxopentanoate <=> L-leucine zwitterion + H2O + NAD(+)  (intracellular)
   Genes: HAPS_2111

14. L-Leucine:2-oxoglutarate aminotransferase, EC 2.6.1.42, 2.6.1.6, 2.6.1.67
   4-methyl-2-oxopentanoate + L-glutamate <=> L-leucine zwitterion + 2-oxoglutarate  (intracellular)
   Genes: HAPS_2111 or MetaCyc_GH24_2111_MONOMER

15. (2S,3S)-3-hydroxy-2-methylbutanoyl-CoA:NAD+ oxidoreductase, EC 1.1.1.178, 1.1.1.35
   H(+) + NADH(2-) + 2-methylacetoacetyl-CoA(4-) <=> (2S,3S)-3-hydroxy-2-methylbutanoyl-CoA(4-) + NAD(+)  (intracellular)
   Genes: HAPS_0676

16. (2S,3S)-3-Hydroxy-2-methylbutanoyl-CoA hydro-liase, EC 4.2.1.17
   H2O + 2-methylbut-2-enoyl-CoA <=> (2S,3S)-3-hydroxy-2-methylbutanoyl-CoA(4-)  (intracellular)
   Genes: HAPS_0676

17. L-Valine:NAD+ oxidoreductase(deaminating), EC 1.4.1.23, 1.4.1.9
   H(+) + NADH(2-) + NH4(+) + 3-methyl-2-oxobutanoate <=> L-valine zwitterion + H2O + NAD(+)  (intracellular)
   Genes: HAPS_1258 or HAPS_2111

18. (S)-3-Hydroxyisobutyryl-CoA hydro-lyase, EC 4.2.1.17
   H2O + methacrylyl-CoA <=> (S)-3-hydroxyisobutyryl-CoA  (intracellular)
   Genes: HAPS_0676

Genes: HAPS_0490, HAPS_0653, HAPS_0655, HAPS_0491, HAPS_0492, HAPS_0676, HAPS_2111, HAPS_1258, MetaCyc_GH24_2111_MONOMER, HAPS_0677, MetaCyc_GH24_1865_MONOMER, HAPS_1541, MetaCyc_GH24_1295_MONOMER

Subsystem: Valine, leucine and isoleucine degradation